Microbial metabolism in diverse environments - Paracoccus suum (part 2 of 2)
KEGG pathway pars01120
Organism: Paracoccus suum (Prokaryotes > Bacteria > Alphaproteobacteria > Paracoccus)
The steps and any description are KEGG's general ones. This genome's genes are matched to them by orthology.
Only part of this genome's gene assignments is listed here.

Further reactions
  Acetaldehyde <=> Acetate. Acetaldehyde + NADP+ + H2O <=> Acetate + NADPH + H+ (R00711, EC 1.2.1.-). Catalysed by aldehyde dehydrogenase: DRW48_03795.
  Glycolate <=> Glyoxylate. Glycolate + NADP+ <=> Glyoxylate + NADPH + H+ (R00465, EC 1.1.1.79). Catalysed by glyoxylate/hydroxypyruvate reductase: DRW48_06795.
  Glycolate <=> Glyoxylate. Glycolate + Oxygen <=> Glyoxylate + Hydrogen peroxide (R00475, EC 1.1.3.15). Catalysed by glycolate dehydrogenase FAD-linked subunit: DRW48_15620; glycolate dehydrogenase FAD-binding subunit: DRW48_15615; glycolate dehydrogenase iron-sulfur subunit: DRW48_15610.
  Glycolate <=> Glyoxylate. Glycolate + Acceptor <=> Glyoxylate + Reduced acceptor (R00476, EC 1.1.99.14). Catalysed by glycolate dehydrogenase FAD-linked subunit: DRW48_15620; glycolate dehydrogenase FAD-binding subunit: DRW48_15615; glycolate dehydrogenase iron-sulfur subunit: DRW48_15610.
  Glycolate <=> Glyoxylate. Glycolate + NAD+ <=> Glyoxylate + NADH + H+ (R00717, EC 1.1.1.26). Catalysed by glyoxylate reductase: DRW48_15515.
  Fumarate + Acetoacetate <=> 4-Fumarylacetoacetate. Acetoacetate + Fumarate <=> 4-Fumarylacetoacetate + H2O (R01364, EC 3.7.1.2). Catalysed by fumarylacetoacetase: fahA (DRW48_03425).
  (S)-Malate <=> Glyoxylate. (S)-Malate + CoA <=> Acetyl-CoA + H2O + Glyoxylate (R00472, EC 2.3.3.9). Catalysed by malate synthase: DRW48_12530.
  Pyruvate <=> Phosphoenolpyruvate. ATP + Pyruvate <=> ADP + Phosphoenolpyruvate (R00200, EC 2.7.1.40). Catalysed by pyruvate kinase: pyk (DRW48_01535).
  Phosphonoacetaldehyde <=> Acetaldehyde. Phosphonoacetaldehyde + H2O <=> Acetaldehyde + Orthophosphate (R00747, EC 3.11.1.1). Catalysed by phosphonoacetaldehyde hydrolase: DRW48_06935.
  Pyruvate <=> Acetyl-CoA. Pyruvate + CoA + NAD+ <=> Acetyl-CoA + CO2 + NADH + H+ (R00209, EC 1.2.1.104). Catalysed by pyruvate dehydrogenase E1 component subunit alpha: pdhA (DRW48_00160); pyruvate dehydrogenase E1 component subunit beta: DRW48_00165; dihydrolipoyl dehydrogenase: lpdA (DRW48_15195), lpdA (DRW48_15580); pyruvate dehydrogenase E2 component (dihydrolipoyllysine-residue acetyltransferase): DRW48_00170.
  Succinate semialdehyde <=> Succinate. Succinate semialdehyde + NAD+ + H2O <=> Succinate + NADH + H+ (R00713, EC 1.2.1.16). Catalysed by succinate-semialdehyde dehydrogenase / glutarate-semialdehyde dehydrogenase: DRW48_04665, DRW48_13340.
  Succinate semialdehyde <=> Succinate. Succinate semialdehyde + NADP+ + H2O <=> Succinate + NADPH + H+ (R00714, EC 1.2.1.16, 1.2.1.79). Catalysed by succinate-semialdehyde dehydrogenase / glutarate-semialdehyde dehydrogenase: DRW48_04665, DRW48_13340.
  (S)-3-Hydroxybutanoyl-CoA <=> Acetoacetyl-CoA. (S)-3-Hydroxybutanoyl-CoA + NADP+ <=> Acetoacetyl-CoA + NADPH + H+ (R01976, EC 1.1.1.157). Catalysed by 3-hydroxybutyryl-CoA dehydrogenase: DRW48_06170.
  L-Glutamate <=> L-Glutamine. 2 L-Glutamate + NADP+ <=> L-Glutamine + 2-Oxoglutarate + NADPH + H+ (R00114, EC 1.4.1.13). Catalysed by glutamate synthase (NADPH) large chain: DRW48_05755; glutamate synthase (NADPH) small chain: DRW48_05730.
  L-Glutamate <=> 2-Oxoglutarate. L-Glutamate + NAD+ + H2O <=> 2-Oxoglutarate + Ammonia + NADH + H+ (R00243, EC 1.4.1.3). Catalysed by glutamate dehydrogenase (NAD(P)+): DRW48_04230.
  2-Oxoglutarate <=> Succinyl-CoA. 2-Oxoglutarate + CoA + NAD+ <=> Succinyl-CoA + CO2 + NADH + H+ (R08549, EC 1.2.1.105). Catalysed by 2-oxoglutarate dehydrogenase E1 component: DRW48_15170; dihydrolipoyl dehydrogenase: lpdA; 2-oxoglutarate dehydrogenase E2 component (dihydrolipoamide succinyltransferase): DRW48_15175.
  4-Aminobutanoate <=> Succinate semialdehyde. 4-Aminobutanoate + 2-Oxoglutarate <=> Succinate semialdehyde + L-Glutamate (R01648, EC 2.6.1.19). Catalysed by 4-aminobutyrate aminotransferase: DRW48_02635.
  4-Aminobutanoate <=> Succinate semialdehyde. 4-Aminobutanoate + Pyruvate <=> Succinate semialdehyde + L-Alanine (R10178, EC 2.6.1.96). Catalysed by 4-aminobutyrate---pyruvate transaminase: DRW48_14385.
  L-Glutamate <=> L-Glutamyl-tRNA(Glu). tRNA(Glu) + L-Glutamate + ATP <=> L-Glutamyl-tRNA(Glu) + Diphosphate + AMP (R05578, EC 6.1.1.17). Catalysed by glutamyl-tRNA synthetase: DRW48_08045, DRW48_15785.
  5-Aminolevulinate <=> Porphobilinogen. 2 5-Aminolevulinate <=> Porphobilinogen + 2 H2O (R00036, EC 4.2.1.24). Catalysed by porphobilinogen synthase: DRW48_07975.
  Porphobilinogen <=> Hydroxymethylbilane. 4 Porphobilinogen + H2O <=> Hydroxymethylbilane + 4 Ammonia (R00084, EC 2.5.1.61). Catalysed by hydroxymethylbilane synthase: DRW48_12830.
  Hydroxymethylbilane <=> Uroporphyrinogen III. Hydroxymethylbilane <=> Uroporphyrinogen III + H2O (R03165, EC 4.2.1.75). Catalysed by uroporphyrinogen-III synthase: DRW48_05170.
  Uroporphyrinogen III <=> Precorrin 2. 2 S-Adenosyl-L-methionine + Uroporphyrinogen III <=> 2 S-Adenosyl-L-homocysteine + Precorrin 2 (R03194, EC 2.1.1.107). Catalysed by uroporphyrin-III C-methyltransferase: cobA (DRW48_08300).
  Isocitrate <=> Glyoxylate. Isocitrate <=> Succinate + Glyoxylate (R00479, EC 4.1.3.1). Catalysed by isocitrate/methylisocitrate lyase: DRW48_04360.
  3-Phospho-D-glycerate <=> 3-Phosphonooxypyruvate. 3-Phospho-D-glycerate + NAD+ <=> 3-Phosphonooxypyruvate + NADH + H+ (R01513, EC 1.1.1.95). Catalysed by D-3-phosphoglycerate dehydrogenase / 2-oxoglutarate reductase: DRW48_05495, DRW48_13195.
  D-Ribose 5-phosphate <=> 5-Phospho-alpha-D-ribose 1-diphosphate. ATP + D-Ribose 5-phosphate <=> AMP + 5-Phospho-alpha-D-ribose 1-diphosphate (R01049, EC 2.7.6.1). Catalysed by ribose-phosphate pyrophosphokinase: DRW48_15690.
  D-Lysine <=> 6-Amino-2-oxohexanoate. D-Lysine + 2-Oxo acid <=> 6-Amino-2-oxohexanoate + D-Amino acid (R02851, EC 2.6.1.21). Catalysed by D-alanine transaminase: DRW48_01525.
  L-Serine <=> O-Acetyl-L-serine. L-Serine + Acetyl-CoA <=> O-Acetyl-L-serine + CoA (R00586, EC 2.3.1.30). Catalysed by serine O-acetyltransferase: cysE (DRW48_11025).
  Hydrogen sulfide + O-Acetyl-L-serine <=> Acetate + L-Cysteine. O-Acetyl-L-serine + Hydrogen sulfide <=> L-Cysteine + Acetate (R00897, EC 2.5.1.47). Catalysed by cysteine synthase: DRW48_11855.
  L-Serine <=> 5,10-Methylenetetrahydromethanopterin. L-Serine + 5,6,7,8-Tetrahydromethanopterin <=> 5,10-Methylenetetrahydromethanopterin + Glycine + H2O (R09099, EC 2.1.2.1). Catalysed by glycine hydroxymethyltransferase: DRW48_12880.
  2-Phospho-D-glycerate <=> 3-Phospho-D-glycerate (R01518, EC 5.4.2.12). Catalysed by 2,3-bisphosphoglycerate-independent phosphoglycerate mutase: DRW48_01305.
  alpha-D-Glucose 6-phosphate <=> beta-D-Fructose 6-phosphate (R02740, EC 5.3.1.9). Catalysed by glucose-6-phosphate isomerase: DRW48_07760.
  Homogentisate <=> 4-Maleylacetoacetate. Homogentisate + Oxygen <=> 4-Maleylacetoacetate (R02519, EC 1.13.11.5). Catalysed by homogentisate 1,2-dioxygenase: DRW48_09785.
  3-Fumarylpyruvate <=> Fumarate + Pyruvate. 3-Fumarylpyruvate + H2O <=> Fumarate + Pyruvate (R01085, EC 3.7.1.20). Catalysed by fumarylpyruvate hydrolase: DRW48_04345.
  Formate <=> CO2. Formate + NAD+ <=> H+ + CO2 + NADH (R00519, EC 1.17.1.9). Catalysed by formate dehydrogenase major subunit: fdnG (DRW48_03700), DRW48_11070; formate dehydrogenase iron-sulfur subunit: fdxH (DRW48_03695), DRW48_11065; formate dehydrogenase subunit delta: DRW48_11075; formate dehydrogenase subunit gamma: DRW48_03690, DRW48_11060.
  4-Hydroxybenzoate <=> 4-Hydroxybenzoyl-CoA. 4-Hydroxybenzoyl-CoA + H2O <=> 4-Hydroxybenzoate + CoA (R01301, EC 3.1.2.23). Catalysed by 4-hydroxybenzoyl-CoA thioesterase: DRW48_06105.
  2,3-Dihydroxytoluene <=> 2-Hydroxy-6-keto-2,4-heptadienoate. 2,3-Dihydroxytoluene + Oxygen <=> 2-Hydroxy-6-keto-2,4-heptadienoate (R04089, EC 1.13.11.2). Catalysed by catechol 2,3-dioxygenase: DRW48_12985.
  6-Oxo-1,4,5,6-tetrahydronicotinate <=> 2-Formylglutarate. 6-Oxo-1,4,5,6-tetrahydronicotinate + 2 H2O <=> 2-Formylglutarate + Ammonia (R07984, EC 3.5.2.18). Catalysed by enamidase: DRW48_13380.
  Formaldehyde <=> S-(Hydroxymethyl)glutathione. Glutathione + Formaldehyde <=> S-(Hydroxymethyl)glutathione (R06982, EC 4.4.1.22). Catalysed by S-(hydroxymethyl)glutathione synthase: gfa (DRW48_11880).
  S-(Hydroxymethyl)glutathione <=> S-Formylglutathione. S-(Hydroxymethyl)glutathione + NAD+ <=> S-Formylglutathione + NADH + H+ (R06983, EC 1.1.1.284). Catalysed by S-(hydroxymethyl)glutathione dehydrogenase / alcohol dehydrogenase: DRW48_11885.
  S-Formylglutathione <=> Formate. S-Formylglutathione + H2O <=> Formate + Glutathione (R00527, EC 3.1.2.12). Catalysed by S-formylglutathione hydrolase: fghA (DRW48_11895).
  2-Dehydro-3-deoxy-D-gluconate <=> (4S)-4,6-Dihydroxy-2,5-dioxohexanoate. 2-Dehydro-3-deoxy-D-gluconate + NAD+ <=> (4S)-4,6-Dihydroxy-2,5-dioxohexanoate + NADH + H+ (R01542, EC 1.1.1.127). Catalysed by 2-dehydro-3-deoxy-D-gluconate 5-dehydrogenase: kduD (DRW48_13820).
  L-Aspartate 4-semialdehyde <=> (2S,4S)-4-Hydroxy-2,3,4,5-tetrahydrodipicolinate. L-Aspartate 4-semialdehyde + Pyruvate <=> (2S,4S)-4-Hydroxy-2,3,4,5-tetrahydrodipicolinate + H2O (R10147, EC 4.3.3.7). Catalysed by 4-hydroxy-tetrahydrodipicolinate synthase: DRW48_00790, DRW48_01170, DRW48_08355, DRW48_11175, DRW48_11275, DRW48_13980.
  5-Hydroxyectoine <=> (2S,3S)-2-Acetamido-3-hydroxy-4-aminobutyrate. 5-Hydroxyectoine + H2O <=> (2S,3S)-2-Acetamido-3-hydroxy-4-aminobutyrate (R13638, EC 3.5.4.44). Catalysed by ectoine hydrolase: doeA.
  (2S,3S)-2-Acetamido-3-hydroxy-4-aminobutyrate <=> 4-Amino-L-allothreonine. (2S,3S)-2-Acetamido-3-hydroxy-4-aminobutyrate + H2O <=> 4-Amino-L-allothreonine + Acetate (R13639, EC 3.5.1.125). Catalysed by N2-acetyl-L-2,4-diaminobutanoate deacetylase: doeB.
  3-Hydroxypimeloyl-CoA <=> 3-Oxopimeloyl-CoA. 3-Hydroxypimeloyl-CoA + NAD+ <=> 3-Oxopimeloyl-CoA + NADH + H+ (R05305, EC 1.1.1.35). Catalysed by 3-hydroxyacyl-CoA dehydrogenase / enoyl-CoA hydratase / 3-hydroxybutyryl-CoA epimerase: DRW48_04910; 3-hydroxyacyl-CoA dehydrogenase: DRW48_13045.
  Xanthine <=> Urate. Xanthine + NAD+ + H2O <=> Urate + NADH + H+ (R02103, EC 1.17.1.4). Catalysed by xanthine dehydrogenase YagR molybdenum-binding subunit: DRW48_14245; xanthine dehydrogenase YagS FAD-binding subunit: DRW48_14240; xanthine dehydrogenase small subunit: xdhA (DRW48_05990); xanthine dehydrogenase large subunit: xdhB (DRW48_05995); xanthine dehydrogenase YagT iron-sulfur-binding subunit: DRW48_14235.
  5-Hydroxyisourate <=> 5-Hydroxy-2-oxo-4-ureido-2,5-dihydro-1H-imidazole-5-carboxylate. 5-Hydroxyisourate + H2O <=> 5-Hydroxy-2-oxo-4-ureido-2,5-dihydro-1H-imidazole-5-carboxylate (R06601, EC 3.5.2.17). Catalysed by 5-hydroxyisourate hydrolase: uraH (DRW48_05975).
  (S)-Allantoin <=> Allantoate. (S)-Allantoin + H2O <=> Allantoate (R02425, EC 3.5.2.5). Catalysed by allantoinase: DRW48_11195; allantoinase: DRW48_00800, puuE (DRW48_06015).
  Ammonia <=> L-Glutamine. ATP + L-Glutamate + Ammonia <=> ADP + Orthophosphate + L-Glutamine (R00253, EC 6.3.1.2). Catalysed by glutamine synthetase: DRW48_00520, DRW48_00535, glnA (DRW48_04830).
  (S)-Ureidoglycine <=> (S)-Ureidoglycolate. (S)-Ureidoglycine + H2O <=> (S)-Ureidoglycolate + Ammonia (R05554, EC 3.5.3.26). Catalysed by (S)-ureidoglycine aminohydrolase: DRW48_06010.
  (S)-Allantoin <=> (R)(-)-Allantoin (R03925, EC 5.1.99.3). Catalysed by allantoin racemase: DRW48_09610.
  3'-Phosphoadenylyl sulfate <=> Adenylyl sulfate. 3'-Phosphoadenylyl sulfate + H2O <=> Adenylyl sulfate + Orthophosphate (R00508, EC 3.1.3.7). Catalysed by 3'(2'), 5'-bisphosphate nucleotidase: cysQ (DRW48_02545).
  Sulfite <=> Sulfate. Sulfite + H2O + 2 Ferricytochrome c <=> Sulfate + 2 Ferrocytochrome c + 2 H+ (R00528, EC 1.8.2.1). Catalysed by sulfite dehydrogenase (cytochrome) subunit B: DRW48_13690; sulfite dehydrogenase (cytochrome) subunit A: DRW48_13695.
  O-Succinyl-L-homoserine + Hydrogen sulfide <=> L-Homocysteine + Succinate (R01288, EC 2.5.1.-). Catalysed by O-succinylhomoserine sulfhydrylase: DRW48_07310.
  Hydrogen sulfide <=> Polysulfide. n Hydrogen sulfide + n Quinone <=> Polysulfide + n Hydroquinone (R10152, EC 1.8.5.4). Catalysed by sulfide:quinone oxidoreductase: DRW48_11530.
  Anthranilate <=> Anthraniloyl-CoA. ATP + Anthranilate + CoA <=> AMP + Diphosphate + Anthraniloyl-CoA (R00982, EC 6.2.1.32). Catalysed by 2-aminobenzoate-CoA ligase: DRW48_06115.
  Anthraniloyl-CoA <=> 2-Amino-5-oxocyclohex-1-enecarbonyl-CoA. Anthraniloyl-CoA + Oxygen + 2 NADH + 2 H+ <=> 2-Amino-5-oxocyclohex-1-enecarbonyl-CoA + H2O + 2 NAD+ (R03998, EC 1.14.13.40). Catalysed by anthraniloyl-CoA monooxygenase: DRW48_06080.
  Anthraniloyl-CoA <=> 2-Amino-5-oxocyclohex-1-enecarbonyl-CoA. Anthraniloyl-CoA + Oxygen + 2 NADPH + 2 H+ <=> 2-Amino-5-oxocyclohex-1-enecarbonyl-CoA + H2O + 2 NADP+ (R03999, EC 1.14.13.40). Catalysed by anthraniloyl-CoA monooxygenase: DRW48_06080.
  Thiosulfate <=> Sulfite. Thiosulfate + Cyanide ion <=> Sulfite + Thiocyanate (R01931, EC 2.8.1.1). Catalysed by thiosulfate/3-mercaptopyruvate sulfurtransferase: DRW48_05035.
  D-Glucose 1-phosphate <=> UDP-glucose. UTP + D-Glucose 1-phosphate <=> Diphosphate + UDP-glucose (R00289, EC 2.7.7.9). Catalysed by UTP--glucose-1-phosphate uridylyltransferase: DRW48_02530.
  UDP-glucose <=> UDP-glucuronate. UDP-glucose + H2O + 2 NAD+ <=> UDP-glucuronate + 2 NADH + 2 H+ (R00286, EC 1.1.1.22). Catalysed by UDPglucose 6-dehydrogenase: DRW48_04535.
  O-Phospho-L-serine <=> L-Serine. O-Phospho-L-serine + H2O <=> L-Serine + Orthophosphate (R00582, EC 3.1.3.3). Catalysed by phosphoserine phosphatase: serB (DRW48_05485).
  Ethanol <=> Acetaldehyde. Ethanol + NAD+ <=> Acetaldehyde + NADH + H+ (R00754, EC 1.1.1.1). Catalysed by S-(hydroxymethyl)glutathione dehydrogenase / alcohol dehydrogenase: DRW48_11885.
  D-Fructose 1-phosphate <=> Glycerone phosphate. D-Fructose 1-phosphate <=> Glycerone phosphate + D-Glyceraldehyde (R02568, EC 4.1.2.13). Catalysed by fructose-bisphosphate aldolase, class II: DRW48_12600; fructose-bisphosphate aldolase, class I: DRW48_10145.
  beta-D-Glucose <=> beta-D-Glucose 6-phosphate. ATP + beta-D-Glucose <=> ADP + beta-D-Glucose 6-phosphate (R01600, EC 2.7.1.2). Catalysed by glucokinase: DRW48_03565.
  alpha-D-Glucose <=> alpha-D-Glucose 6-phosphate. ATP + alpha-D-Glucose <=> ADP + alpha-D-Glucose 6-phosphate (R01786, EC 2.7.1.2). Catalysed by glucokinase: DRW48_03565.
  Pyridoxamine <=> Pyridoxal. Pyridoxamine + H2O + Oxygen <=> Pyridoxal + Ammonia + Hydrogen peroxide (R01710, EC 1.4.3.5). Catalysed by pyridoxamine 5'-phosphate oxidase: pdxH (DRW48_09230).
  Pyridoxine <=> Pyridoxal. Pyridoxine + Oxygen <=> Pyridoxal + Hydrogen peroxide (R01711, EC 1.4.3.5). Catalysed by pyridoxamine 5'-phosphate oxidase: pdxH.
  O-Phospho-L-homoserine <=> L-Threonine. O-Phospho-L-homoserine + H2O <=> L-Threonine + Orthophosphate (R01466, EC 4.2.3.1). Catalysed by threonine synthase: DRW48_04750.
  L-Threonine <=> Glycine. L-Threonine <=> Glycine + Acetaldehyde (R00751, EC 4.1.2.48). Catalysed by threonine aldolase: DRW48_14695, DRW48_15710.
  L-Homoserine <=> L-Aspartate 4-semialdehyde. L-Homoserine + NAD+ <=> L-Aspartate 4-semialdehyde + NADH + H+ (R01773, EC 1.1.1.3). Catalysed by homoserine dehydrogenase: DRW48_00055.
  L-Homoserine <=> L-Aspartate 4-semialdehyde. L-Homoserine + NADP+ <=> L-Aspartate 4-semialdehyde + NADPH + H+ (R01775, EC 1.1.1.3). Catalysed by homoserine dehydrogenase: DRW48_00055.
  L-Homoserine <=> O-Succinyl-L-homoserine. Succinyl-CoA + L-Homoserine <=> CoA + O-Succinyl-L-homoserine (R01777, EC 2.3.1.46). Catalysed by homoserine O-succinyltransferase/O-acetyltransferase: DRW48_12845.
  N-Succinyl-LL-2,6-diaminoheptanedioate <=> LL-2,6-Diaminoheptanedioate. N-Succinyl-LL-2,6-diaminoheptanedioate + H2O <=> Succinate + LL-2,6-Diaminoheptanedioate (R02734, EC 3.5.1.18). Catalysed by succinyl-diaminopimelate desuccinylase: DRW48_00460, DRW48_07360.
  LL-2,6-Diaminoheptanedioate <=> meso-2,6-Diaminoheptanedioate (R02735, EC 5.1.1.7). Catalysed by diaminopimelate epimerase: DRW48_02475, dapF (DRW48_11310).
  meso-2,6-Diaminoheptanedioate <=> L-Lysine. meso-2,6-Diaminoheptanedioate <=> L-Lysine + CO2 (R00451, EC 4.1.1.20). Catalysed by diaminopimelate decarboxylase: lysA (DRW48_02990).
  2-Carboxy-2,5-dihydro-5-oxofuran-2-acetate <=> 2-Oxo-2,3-dihydrofuran-5-acetate. 2-Carboxy-2,5-dihydro-5-oxofuran-2-acetate <=> 2-Oxo-2,3-dihydrofuran-5-acetate + CO2 (R03470, EC 4.1.1.44). Catalysed by 4-carboxymuconolactone decarboxylase: DRW48_15410.
  3-Hydroxy-3-(4-methylpent-3-en-1-yl)glutaryl-CoA <=> 7-Methyl-3-oxo-6-octenoyl-CoA. 3-Hydroxy-3-(4-methylpent-3-en-1-yl)glutaryl-CoA <=> 7-Methyl-3-oxo-6-octenoyl-CoA + Acetate (R08090, EC 4.1.3.4). Catalysed by hydroxymethylglutaryl-CoA lyase: DRW48_13080.
  (2E)-5-Methylhexa-2,4-dienoyl-CoA <=> 3-Hydroxy-5-methylhex-4-enoyl-CoA. (2E)-5-Methylhexa-2,4-dienoyl-CoA + H2O <=> 3-Hydroxy-5-methylhex-4-enoyl-CoA (R08093, EC 4.2.1.17). Catalysed by 3-hydroxyacyl-CoA dehydrogenase / enoyl-CoA hydratase / 3-hydroxybutyryl-CoA epimerase: DRW48_04910.
  3-Hydroxy-5-methylhex-4-enoyl-CoA <=> 5-Methyl-3-oxo-4-hexenoyl-CoA. 3-Hydroxy-5-methylhex-4-enoyl-CoA + NAD+ <=> 5-Methyl-3-oxo-4-hexenoyl-CoA + NADH + H+ (R08094, EC 1.1.1.35). Catalysed by 3-hydroxyacyl-CoA dehydrogenase / enoyl-CoA hydratase / 3-hydroxybutyryl-CoA epimerase: DRW48_04910.
  O-Phospho-L-serine <=> 3-Phosphonooxypyruvate. O-Phospho-L-serine + 2-Oxoglutarate <=> 3-Phosphonooxypyruvate + L-Glutamate (R04173, EC 2.6.1.52). Catalysed by phosphoserine aminotransferase: DRW48_05490.
  2,3,4,5-Tetrahydrodipicolinate <=> (2S,4S)-4-Hydroxy-2,3,4,5-tetrahydrodipicolinate. 2,3,4,5-Tetrahydrodipicolinate + NAD+ + H2O <=> (2S,4S)-4-Hydroxy-2,3,4,5-tetrahydrodipicolinate + NADH + H+ (R04198, EC 1.17.1.8). Catalysed by 4-hydroxy-tetrahydrodipicolinate reductase: DRW48_05255.
  2,3,4,5-Tetrahydrodipicolinate <=> (2S,4S)-4-Hydroxy-2,3,4,5-tetrahydrodipicolinate. 2,3,4,5-Tetrahydrodipicolinate + NADP+ + H2O <=> (2S,4S)-4-Hydroxy-2,3,4,5-tetrahydrodipicolinate + NADPH + H+ (R04199, EC 1.17.1.8). Catalysed by 4-hydroxy-tetrahydrodipicolinate reductase: DRW48_05255.
  2,3,4,5-Tetrahydrodipicolinate <=> N-Succinyl-2-L-amino-6-oxoheptanedioate. Succinyl-CoA + 2,3,4,5-Tetrahydrodipicolinate + H2O <=> CoA + N-Succinyl-2-L-amino-6-oxoheptanedioate (R04365, EC 2.3.1.117). Catalysed by 2,3,4,5-tetrahydropyridine-2,6-dicarboxylate N-succinyltransferase: dapD (DRW48_01330).
  N-Succinyl-LL-2,6-diaminoheptanedioate <=> N-Succinyl-2-L-amino-6-oxoheptanedioate. N-Succinyl-LL-2,6-diaminoheptanedioate + 2-Oxoglutarate <=> N-Succinyl-2-L-amino-6-oxoheptanedioate + L-Glutamate (R04475, EC 2.6.1.17). Catalysed by acetylornithine/N-succinyldiaminopimelate aminotransferase: DRW48_03115.
  3-Sulfocatechol <=> 2-Hydroxymuconate. 3-Sulfocatechol + Oxygen + H2O <=> 2-Hydroxymuconate + Sulfite (R07795, EC 1.13.11.2). Catalysed by catechol 2,3-dioxygenase: DRW48_12985.
  Ethanol <=> Acetaldehyde. Ethanol + 2 Ferricytochrome c <=> 2 Ferrocytochrome c + Acetaldehyde + 2 H+ (R05198, EC 1.1.2.8). Catalysed by alcohol dehydrogenase (cytochrome c): DRW48_13735.
  2-Chloroethanol <=> Chloroacetaldehyde. 2-Chloroethanol + 2 Ferricytochrome c <=> Chloroacetaldehyde + 2 Ferrocytochrome c + 2 H+ (R05285, EC 1.1.2.8). Catalysed by alcohol dehydrogenase (cytochrome c): DRW48_13735.
  Chloroacetaldehyde <=> Chloroacetic acid. Chloroacetaldehyde + NAD+ + H2O <=> Chloroacetic acid + NADH + H+ (R05286, EC 1.2.1.3). Catalysed by aldehyde dehydrogenase (NAD+): DRW48_03860, DRW48_04350, DRW48_07405.
  Chloroacetic acid <=> Glycolate. Chloroacetic acid + H2O <=> Glycolate + Hydrochloric acid (R05287, EC 3.8.1.2, 3.8.1.3). Catalysed by 2-haloacid dehalogenase: DRW48_02330; haloacetate dehalogenase: DRW48_15685.
  trans-3-Chloro-2-propene-1-ol <=> trans-3-Chloroallyl aldehyde. trans-3-Chloro-2-propene-1-ol + NAD+ <=> trans-3-Chloroallyl aldehyde + NADH + H+ (R05233, EC 1.1.1.1). Catalysed by S-(hydroxymethyl)glutathione dehydrogenase / alcohol dehydrogenase: DRW48_11885.
  trans-3-Chloroallyl aldehyde <=> trans-3-Chloroacrylic acid. trans-3-Chloroallyl aldehyde + H2O <=> trans-3-Chloroacrylic acid + 2 H+ (R05237, EC 1.2.1.3). Catalysed by aldehyde dehydrogenase (NAD+): DRW48_03860, DRW48_04350, DRW48_07405.
  cis-3-Chloro-2-propene-1-ol <=> cis-3-Chloroallyl aldehyde. cis-3-Chloro-2-propene-1-ol + NAD+ <=> cis-3-Chloroallyl aldehyde + NADH + H+ (R05234, EC 1.1.1.1). Catalysed by S-(hydroxymethyl)glutathione dehydrogenase / alcohol dehydrogenase: DRW48_11885.
  cis-3-Chloroallyl aldehyde <=> cis-3-Chloroacrylic acid. cis-3-Chloroallyl aldehyde + H2O <=> cis-3-Chloroacrylic acid + 2 H+ (R05238, EC 1.2.1.3). Catalysed by aldehyde dehydrogenase (NAD+): DRW48_03860, DRW48_04350, DRW48_07405.
  3-Vinylcatechol <=> 2-Hydroxy-6-oxoocta-2,4,7-trienoate. 3-Vinylcatechol + Oxygen <=> 2-Hydroxy-6-oxoocta-2,4,7-trienoate (R05404, EC 1.13.11.2). Catalysed by catechol 2,3-dioxygenase: DRW48_12985.
  Phenylpropanoate <=> cis-3-(Carboxy-ethyl)-3,5-cyclo-hexadiene-1,2-diol. Phenylpropanoate + Oxygen + NADH + H+ <=> cis-3-(Carboxy-ethyl)-3,5-cyclo-hexadiene-1,2-diol + NAD+ (R06782, EC 1.14.12.19). Catalysed by 3-phenylpropionate/trans-cinnamate dioxygenase ferredoxin reductase component: DRW48_01510.
  4-Chlorocatechol <=> 5-Chloro-2-hydroxymuconic semialdehyde. 4-Chlorocatechol + Oxygen <=> 5-Chloro-2-hydroxymuconic semialdehyde (R05406, EC 1.13.11.2). Catalysed by catechol 2,3-dioxygenase: DRW48_12985.
  N-Cyclohexylformamide <=> Cyclohexyl isocyanide. N-Cyclohexylformamide <=> Cyclohexyl isocyanide + H2O (R05771, EC 4.2.1.103). Catalysed by cyclohexyl-isocyanide hydratase: DRW48_14065.
  1-Hydroxymethylnaphthalene <=> 1-Naphthaldehyde. 1-Hydroxymethylnaphthalene + NAD+ <=> 1-Naphthaldehyde + NADH + H+ (R06917, EC 1.1.1.1). Catalysed by S-(hydroxymethyl)glutathione dehydrogenase / alcohol dehydrogenase: DRW48_11885.
  (2-Naphthyl)methanol <=> 2-Naphthaldehyde. (2-Naphthyl)methanol + NAD+ <=> 2-Naphthaldehyde + NADH + H+ (R06927, EC 1.1.1.1). Catalysed by S-(hydroxymethyl)glutathione dehydrogenase / alcohol dehydrogenase: DRW48_11885.

Other genes on the map
  DRW48_06770: CoA transferase [K01796; EC 5.1.99.4]
  DRW48_03445: 5-dehydro-4-deoxy-D-glucuronate isomerase [K01815; EC 5.3.1.17]
  DRW48_08700: ribose ABC transporter [K02431; EC 5.1.3.29]

Modules complete in this genome
  Pentose phosphate pathway, non-oxidative phase, fructose-6P => ribose-5P (M00007)
  Entner-Doudoroff pathway, glucose-6P => glyceraldehyde-3P + pyruvate (M00008)
  Sulfur oxidation, SOX system, thiosulfate => sulfate (M00595)
  Reductive pentose phosphate cycle (Calvin cycle) (M00165)
  CAM (Crassulacean acid metabolism), light (M00169)
  Ectoine degradation, ectoine => aspartate (M00919)
  Methylcitrate cycle (M00982)
